One subsystem of Lactobacillus rhamnosus strain Lrh1 (Tjmoutinho/Lactobacillus), a genome-scale metabolic model of Lacticaseibacillus rhamnosus: 7 reactions and 9 genes.
The model file names no subsystems; reactions are grouped by the subsystem or pathway that their identifiers have in BiGG, VMH, KEGG or MetaCyc, so a group may be only a fragment of its pathway.

1. ATP:thiamine diphosphotransferase, EC 2.7.6.2
   ATP + Thiamin <-> AMP + TPP + H+  (cytosol)
   Genes: 47715_._149_._peg_._783

2. ATP:thiamin-phosphate phosphotransferase, EC 2.7.4.16
   ATP + H+ + Thiamine phosphate <-> ADP + TPP  (cytosol)
   Genes: 47715_._149_._peg_._3160

3. Thiamin hydrolase, EC 3.5.99.2
   H2O + Thiamin -> H+ + Toxopyrimidine + 4-Methyl-5--2-hydroxyethyl-thiazole  (cytosol)
   Genes: 47715_._149_._peg_._2740 or 47715_._149_._peg_._2786

4. ATP:4-amino-5-hydroxymethyl-2-methylpyrimidine 5-phosphotransferase, EC 2.7.1.49
   ATP + Toxopyrimidine <-> ADP + H+ + 4-Amino-5-phosphomethyl-2-methylpyrimidine  (cytosol)
   Genes: 47715_._149_._peg_._1035 or 47715_._149_._peg_._2744 or 47715_._149_._peg_._346

5. ATP:4-amino-2-methyl-5-phosphomethylpyrimidine phosphotransferase, EC 2.7.4.7
   ATP + H+ + 4-Amino-5-phosphomethyl-2-methylpyrimidine <-> ADP + 4-Amino-2-methyl-5-diphosphomethylpyrimidine  (cytosol)
   Genes: 47715_._149_._peg_._1035 or 47715_._149_._peg_._2744 or 47715_._149_._peg_._346

6. 2-methyl-4-amino-5-hydroxymethylpyrimidine-diphosphate:4-methyl-5-(2-phosphoethyl)-thiazole 2-methyl-4-aminopyridine-5-methenyltransferase, EC 2.5.1.3
   4-Methyl-5--2-phosphoethyl-thiazole + 4-Amino-2-methyl-5-diphosphomethylpyrimidine <-> PPi + Thiamine phosphate  (cytosol)
   Genes: 47715_._149_._peg_._2743

7. ATP:4-methyl-5-(2-hydroxyethyl)-thiazole 2-phosphotransferase, EC 2.7.1.50
   ATP + 4-Methyl-5--2-hydroxyethyl-thiazole <-> ADP + H+ + 4-Methyl-5--2-phosphoethyl-thiazole  (cytosol)
   Genes: 47715_._149_._peg_._2742

Genes: 47715_._149_._peg_._2743, 47715_._149_._peg_._1035, 47715_._149_._peg_._2744, 47715_._149_._peg_._346, 47715_._149_._peg_._783, 47715_._149_._peg_._2740, 47715_._149_._peg_._2786, 47715_._149_._peg_._2742, 47715_._149_._peg_._3160

Subsystem: Thiamine metabolism